AGORA2 Helicobacter pylori CPY3281, a genome-scale metabolic model of Helicobacter pylori CPY3281: subsystems with one or two reactions
Reactions are grouped by the subsystem they have in other AGORA2 strains.

Chlorocyclohexane and chlorobenzene degradation
1. 2-chloro-2,5-dihydro-5-oxofuran-2-acetate lyase (decyclizing)
   2-Chloro-cis,cis-muconate + H+ <=> Hydrochloric Acid + trans-4-Carboxymethylenebut-2-en-4-olide  (cytoplasm)
   Genes: WP_001869588.1
2. (2R)-2-chloro-2,5-dihydro-5-oxofuran-2-acetate lyase (ring-opening)
   2-Chloro-2,5-dihydro-5-oxofuran-2-acetate <=> 3-Chloro-cis,cis-muconate + H+  (cytoplasm)
   Genes: WP_001869588.1

Ascorbate and aldarate metabolism
1. 2-Dehydro-3-deoxy-L-arabinonate hydro-lyase, EC 4.2.1.43
   2-Dehydro-3-deoxy-L-pentonate => 2,5-Dioxopentanoate + H2O  (cytoplasm)
   Genes: WP_000659857.1 or DV60_RS02915
2. L-Gulono-1,4-lactone lactonohydrolase
   L-gulono-1,4-lactone + H2O <=> L-gulonate + H+  (cytoplasm)
   Genes: WP_000173935.1

Benzoate degradation
1. 4-oxalocrotonate tautomerase, EC 5.3.2.6
   2-Hydroxymuconate <=> 4-Oxalocrotonate  (cytoplasm)
   Genes: DV60_RS07610

Butanoate metabolism
1. 2-hydroxyglutarate dehydrogenase, EC 1.1.99.2
   2-Oxoglutarate + H+ + NADH <=> 2-hydroxyglutarate + NAD+  (cytoplasm)
   Genes: DV60_RS03295 or WP_000285155.1

Zeatin biosynthesis
1. 2-Isopentenyl-diphosphate:ATP delta2-isopentenyltransferase
   ATP + Dimethylallyl diphosphate + H+ <=> Isopentenyladenosine-5-triphosphate + Diphosphate  (cytoplasm)
   Genes: DV60_RS08680 or WP_000601409.1
2. 2-Isopentenyl-diphosphate:ADP delta2-isopentenyltransferase
   ADP + Dimethylallyl diphosphate + H+ <=> Isopnetenyladenosine-5-diphosphate + Diphosphate  (cytoplasm)
   Genes: DV60_RS08680 or WP_000601409.1

Carbon fixation pathways in prokaryotes
1. 3-Hydroxypropionyl-CoA hydro-lyase
   3-hydroxypropanoyl-CoA(4-) <=> H2O + acryloyl-CoA(4-)  (cytoplasm)
   Genes: DV60_RS05130 or WP_001869391.1

Aminobenzoate degradation
1. 4 hydroxybenzoate carboxy lyase phenol forming
   4-hydroxybenzoate + H+ <=> CO2 + Phenol  (cytoplasm)
   Genes: WP_000561105.1
2. Acylamide aminohydrolase, EC 3.5.1.4
   Benzamide + H2O => benzoate + Ammonium  (cytoplasm)
   Genes: DV60_RS04195

Plant polysaccharide degradation
1. UDP-apiose:apigenin 7-O-beta-D-glucoside 2-O-beta-D-apiofuranosyltransferase
   Apigenin 7-O-beta-D-glucoside + UDP-apiose <=> Apigenin 7-O-[beta-D-apiosyl-(1->2)-beta-D-glucoside] + H+ + UDP  (cytoplasm)
   Genes: DV60_RS04125

Steroid metabolism
1. Acetyl-CoA:cortisol O-acetyltransferase
   Acetyl-CoA + cortisol <=> CoA + Hydrocortisone acetate  (cytoplasm)
   Genes: WP_000886313.1

Nucleotide salvage pathway
1. Adenine Phosphoribosyltransferase, EC 2.4.2.7, 2.4.2.8
   Adenine + 5-Phospho-alpha-D-ribose 1-diphosphate => AMP + Diphosphate  (cytoplasm)
   Genes: WP_001006145.1 or DV60_RS05925
2. Guanine Phosphoribosyltransferase, EC 2.4.2.22, 2.4.2.7, 2.4.2.8
   Guanine + 5-Phospho-alpha-D-ribose 1-diphosphate => GMP + Diphosphate  (cytoplasm)
   Genes: DV60_RS06695

Atrazine degradation
1. biuret amidohydrolase
   Biuret + H2O <=> Allophanate + Ammonium  (cytoplasm)
   Genes: DV60_RS06985 or WP_001185835.1
2. Biuret amidohydrolase
   Biuret + H2O + H+ <=> CO2 + Ammonium + Urea  (cytoplasm)
   Genes: WP_001185835.1 or DV60_RS06985

Transport, extracellular
1. Benzamide diffusion extracellular to periplasm
   Benzamide [extracellular] <=> Benzamide [periplasm]

C5-branched dibasic acid metabolism
1. (3S)-citryl-CoA oxaloacetate-lyase (acetyl-CoA-forming)
   (3S)-Citryl-CoA <=> Acetyl-CoA + H+ + Oxaloacetate  (cytoplasm)
   Genes: DV60_RS04190 or WP_000208815.1

Oxidative phosphorylation
1. Cytochrome c peroxidase, EC 1.11.1.5
   2 Ferrocytochrome C + Hydrogen peroxide + 2 H+ => 2 Ferricytochrome c + 2 H2O  (cytoplasm)
   Genes: WP_000881249.1
2. Inorganic Diphosphatase, EC 3.6.1.1
   H2O + Diphosphate => H+ + 2 phosphate  (cytoplasm)
   Genes: WP_001047366.1 or DV60_RS06155

Squalene and cholesterol synthesis
1. Diphosphomevalonate Decarboxylase, Cytosol
   (R)-5-Diphosphomevalonate + ATP => ADP + CO2 + Isopentenyl diphosphate + phosphate  (cytoplasm)
   Genes: WP_001869449.1
2. (2E,6E)-farnesyl-diphosphate diphosphate-lyase(alpha-farnesene-forming)
   Farnesyl diphosphate <=> alpha-Farnesene + Diphosphate  (cytoplasm)
   Genes: WP_001094057.1 or DV60_RS06370

tRNA Charging
1. glutamyl-tRNA reductase, EC 1.2.1.70
   L-Glutamyl-tRNA(Glu) + H+ + NADPH => L-Glutamate 1-semialdehyde + NADP+ + tRNA (Glu)  (cytoplasm)
   Genes: DV60_RS03915 or WP_000418295.1
2. Glutamyl-tRNA synthetase, EC 6.1.1.17
   ATP + L-glutamate + tRNA (Glu) => AMP + L-Glutamyl-tRNA(Glu) + Diphosphate  (cytoplasm)
   Genes: DV60_RS04975

Glyoxylate and dicarboxylate metabolism
1. Glycolate oxidase, EC 1.1.3.15
   glycolate + O2 => glyoxylate + Hydrogen peroxide  (cytoplasm)
   Genes: DV60_RS05595
2. (S)-2-Hydroxy-acid:oxygen 2-oxidoreductase
   O2 + (S)-2-Hydroxy acid <=> 2-Oxocarboxylate + Hydrogen peroxide  (cytoplasm)
   Genes: DV60_RS05595

Geraniol degradation
1. geranial:NAD+ oxidoreductase
   H2O + NAD+ + trans-Citral <=> Geranic acid + 2 H+ + NADH  (cytoplasm)
   Genes: WP_000860960.1 or DV60_RS08440

Sphingolipid metabolism
1. Sphingomyelin Phosphodiesterase, EC 3.1.4.12
   H2O + sphingomyelin betaine => choline phosphate(1-) + N-acylsphingosine + H+  (cytoplasm)
   Genes: WP_000737587.1 or DV60_RS03255

Selenoamino acid metabolism
1. Cystathionine Gamma-Lyase, EC 4.4.1.1
   H2O + selenomethionine <=> 2-Oxobutanoate + Methaneselenol + Ammonium  (cytoplasm)
   Genes: 992017.3.125.peg
2. Selanocystathionine Beta-Synthase, EC 4.2.1.22
   Selenohomocysteine + L-serine => H2O + Selenocystathionine  (cytoplasm)
   Genes: DV60_RS03240

Histidine metabolism
1. iad[c] amidohydrolase, EC 3.5.1.4
   H2O + Indole-3-acetamide => indole-3-acetate + Ammonium  (cytoplasm)
   Genes: DV60_RS04195
2. Imidazolonepropionase, EC 3.5.2.7
   4-Imidazolone-5-propanoate + H2O => N-Formimidoyl-L-glutamate + H+  (cytoplasm)
   Genes: WP_000604384.1 or DV60_RS09870

Taurine and hypotaurine metabolism
1. 3-Sulfoalanine Carboxy-Lyase, EC 4.1.1.15, 4.1.1.29
   L-cysteate(1-) + H+ => CO2 + Taurine  (cytoplasm)
   Genes: WP_001158554.1 or DV60_RS05480
2. L-arginine:taurine amidinotransferase
   L-arginine + Taurine <=> Ornithine + Taurocyamine  (cytoplasm)
   Genes: DV60_RS10100 or WP_001155141.1

Histone phosphorylation
1. [Protein]-L-serine epimerase
   Protein serine <=> [Protein]-D-serine  (cytoplasm)
   Genes: DV60_RS05805 or WP_000690275.1
2. ATP:protein-L-histidine N(pi)-phosphotransferase
   ATP + Protein histidine => ADP + H+ + Protein N-pros-phosphohistidine  (cytoplasm)
   Genes: DV60_RS07520 or WP_000404844.1

Limonene and pinene degradation
1. cis-2-Methyl-5-isopropylhexa-2,5-dienal dehydrogenase
   cis-2-Methyl-5-isopropylhexa-2,5-dienal + H2O + NAD+ <=> cis-2-Methyl-5-isopropylhexa-2,5-dienoic acid + 2 H+ + NADH  (cytoplasm)
   Genes: DV60_RS08440 or WP_000860960.1
2. trans-2-Methyl-5-isopropylhexa-2,5-dienal dehydrogenase
   H2O + NAD+ + trans-2-Methyl-5-isopropylhexa-2,5-dienal <=> 2 H+ + NADH + trans-2-Methyl-5-isopropylhexa-2,5-dienoic acid  (cytoplasm)
   Genes: WP_000860960.1 or DV60_RS08440

Naphthalene degradation
1. Spore photoproduct lyase (EC 4.1.99.-)
   2-Methylnaphthalene + Fumarate => Naphthyl-2-methyl-succinic acid  (cytoplasm)
   Genes: WP_000601466.1

Cyanoamino acid metabolism
1. (Z)-phenylacetaldehyde-oxime hydro-lyase
   (Z)-Phenylacetaldehyde oxime <=> Benzyl cyanide + H2O  (cytoplasm)
   Genes: WP_000917939.1 or DV60_RS07695

Starch and sucrose metabolism
1. Sucrose:sucrose 1F-beta-D-fructosyltransferase
   2 Sucrose <=> 1F-beta-D-Fructosylsucrose + D-glucose  (cytoplasm)
   Genes: OW489_RS04180 [WP_000559490.1]

Isoquinoline alkaloid biosynthesis
1. S-Adenosyl-L-methionine:unsaturated-phospholipid methyltransferase
   S-Adenosyl-L-methionine + Phospholipid olefinic fatty acid <=> S-Adenosyl-L-homocysteine + H+ + Phospholipid methylene fatty acid  (cytoplasm)
   Genes: DV60_RS10160

Others
1. Peptide-methionine thioredoxin-disulfide S-oxidoreductase
   H2O + Peptide-L-methionine + Oxidized thioredoxin <=> Peptide-L-methionine (R)-S-oxide + Reduced thioredoxin  (cytoplasm)
   Genes: DV60_RS03835 or WP_000866555.1

Bile acid synthesis
1. Alcohol Dehydrogenase Bile Acid Biosynthesis
   NAD+ + 5beta-cholestane-3alpha,7alpha,26-triol <=> H+ + NADH + 3alpha,7alpha-dihydroxy-5beta-cholestan-26-al  (cytoplasm)
   Genes: DV60_RS05110